The Consensus Genome-Scale Metabolic Model of Yeast (hongzhonglu/digital_cell_course): genome-scale metabolic model of Saccharomyces cerevisiae S288C
File BY4741_Unstressed_1784042189_BY71.xml in the GitHub repository hongzhonglu/digital_cell_course.

The model has 2563 reactions, 2208 metabolites and 708 genes. Metabolites by compartment: cytoplasm 702, extracellular 276, endoplasmic reticulum membrane 227, mitochondrion 224, mitochondrial membrane 133, lipid particle 120, endoplasmic reticulum 101, cell envelope 79, Golgi membrane 78, nucleus 66, vacuolar membrane 61, Golgi 58, peroxisome 50, vacuole 33.

Subsystems (reactions, genes):
- Glycerophospholipid metabolism: 287, 16
- Exchange reaction: 273, 0
- SLIME reaction: 188, 0
- Transport [c, e]: 174, 68
- Transport [c, m]: 108, 26
- Glycerolipid metabolism: 95, 24
- Sphingoglycolipid metabolism: 80, 2
- Transport [erm, lp]: 78, 0
- Transport [c, erm]: 72, 3
- Purine metabolism: 57, 37
- Transport [ce, erm]: 52, 1
- Inositol phosphate metabolism: 51, 8
- Transport [c, n]: 49, 0
- Pyrimidine metabolism: 47, 28
- Transport [er, g]: 40, 0
- Transport [erm, vm]: 40, 0
- Transport [c, lp]: 34, 0
- Transport [erm, gm]: 32, 1
- Transport [erm, mm]: 30, 0
- Glycine, serine and threonine metabolism: 29, 21
- Transport [c, ce]: 29, 3
- Transport [c, v]: 28, 5
- tRNA metabolism: 27, 28
- Transport [c, er]: 27, 3
- Cysteine and methionine metabolism: 26, 27
- Transport [c, p]: 26, 0
- Valine, leucine and isoleucine metabolism: 22, 11
- Glycolysis / gluconeogenesis: 22, 36
- Steroid biosynthesis: 19, 15
- Arginine and proline metabolism: 19, 12
- Phenylalanine, tyrosine and tryptophan biosynthesis: 18, 13
- Fatty acid ester pathway: 17, 21
- Complex alcohol metabolism: 16, 14
- Biosynthesis of unsaturated fatty acids: 16, 5
- Sphingolipid metabolism: 15, 4
- Citrate cycle (TCA cycle): 15, 20
- Transport [c, g]: 14, 2
- Transport [c, mm]: 14, 0
- Pentose phosphate pathway: 13, 19
- Transport [c, vm]: 13, 0
- Riboflavin metabolism: 12, 13
- Alanine, aspartate and glutamate metabolism: 12, 13
- N-glycan biosynthesis: 12, 23
- Oxidative phosphorylation: 12, 55
- Thiamine metabolism: 12, 7
- Sulfur metabolism: 11, 9
- Tryptophan metabolism: 11, 9
- Porphyrin and chlorophyll metabolism: 11, 14
- Pyruvate metabolism: 10, 16
- Histidine metabolism: 10, 7
- Folate biosynthesis: 10, 8
- Pantothenate and coa biosynthesis: 9, 10
- Nicotinate and nicotinamide metabolism: 9, 15
- Tyrosine metabolism: 9, 7
- Growth: 9, 0
- Dipeptidases: 9, 0
- Starch and sucrose metabolism: 8, 20
- Lysine metabolism: 8, 13
- Fatty acid degradation: 8, 2
- Terpenoid backbone biosynthesis: 8, 8
- Transport [erm, n]: 8, 0
- Transport [vm, gm]: 8, 0
- Transport [vm, ce]: 8, 0
- Fatty acid biosynthesis: 7, 9
- Arginine biosynthesis: 7, 6
- Glyoxylate and dicarboxylate metabolism: 7, 3
- Glutathione metabolism: 7, 9
- Butanoate metabolism: 6, 5
- Vitamin b6 metabolism: 6, 2
- Amino sugar and nucleotide sugar metabolism: 6, 9
- Alternate carbon metabolism: 6, 2
- Transport [c, gm]: 6, 0
- Transport [m, mm]: 6, 3
- Methylglyoxal metabolism: 6, 6
- One carbon pool by folate: 5, 7
- Pentose and glucuronate interconversions: 5, 1
- Fructose and mannose metabolism: 5, 5
- Galactose metabolism: 5, 2
- Transport [p, m]: 5, 0
- Ubiquinone and other terpenoid-quinone biosynthesis: 4, 1
- Phenylalanine metabolism: 4, 7
- Beta-alanine metabolism: 4, 3
- Transport [erm, er]: 4, 0
- C5-branched dibasic acid metabolism: 3, 1
- Nitrogen metabolism: 3, 0
- Cellular response to anaerobic conditions: 2, 1
- Superoxide metabolism: 2, 2
- Taurine and hypotaurine metabolism: 2, 0
- Biotin metabolism: 1, 0
- Glycosylphosphatidylinositol (gpi)-anchor biosynthesis: 1, 1
- Propanoate metabolism: 1, 0
- Transport [m, v]: 1, 2

Biomass reaction biomass pseudoreaction: 55.3 ATP + 55.3 H2O + lipid + protein + carbohydrate + RNA + DNA + cofactor + ion => 55.3 ADP + biomass + 55.3 H+ + 55.3 phosphate